AGORA2 Bacillus subtilis subsp spizizenii str W23: Propanoate metabolism
Organism: Bacillus subtilis subsp spizizenii str W23
8 reactions and 13 genes.

1. Acetoacetyl Coenzyme A:Acetate Coa-Transferase, EC 6.2.1.16
   Acetoacetate + ATP + Coenzyme A → Acetoacetyl-CoA + AMP + Diphosphate  (cytosol)
   Genes: BSUW23_RS09675 and (BSUW23_RS05540 or BSUW23_RS14025 or BSUW23_RS09715 or BSUW23_RS09675 or BSUW23_RS05495 or BSUW23_RS02330)

2. Acetate Coenzyme A Ligase (ADP-Forming), EC 6.2.1.13
   ATP + Coenzyme A + Propionate → ADP + hydrogenphosphate + Propanoyl-CoA  (cytosol)
   Genes: BSUW23_RS14555 and unknown gene

3. 2-Methylcitrate Synthase, EC 2.3.3.5
   Water + Oxaloacetate + Propanoyl-CoA → 2-methylcitrate(3-) + Coenzyme A + proton  (cytosol)
   Genes: BSUW23_RS12115

4. 2-methylcitrate dehydratase, EC 4.2.1.79
   2-methylcitrate(3-) → (Z)-but-2-ene-1,2,3-tricarboxylate + Water  (cytosol)
   Genes: BSUW23_RS12110

5. 2-Methylisocitrate Dehydratase, EC 4.2.1.99
   (Z)-but-2-ene-1,2,3-tricarboxylate + Water ⇌ (2S,3R)-3-hydroxybutane-1,2,3-tricarboxylate  (cytosol)
   Genes: BSUW23_RS09530

6. methylisocitrate lyase, EC 4.1.3.30
   (2S,3R)-3-hydroxybutane-1,2,3-tricarboxylate ⇌ Pyruvate + Succinate  (cytosol)
   Genes: BSUW23_RS12105

7. Phosphate acetyltransferase, EC 2.3.1.8
   hydrogenphosphate + Propanoyl-CoA → Coenzyme A + Propanoyl phosphate  (cytosol)
   Genes: BSUW23_RS18880

8. Propionate kinase, EC 2.7.2.1
   ADP + Propanoyl phosphate ⇌ ATP + Propionate  (cytosol)
   Genes: BSUW23_RS14445